1965612.0 (lanl/friendlyNets): D-Glutamine and D-glutamate metabolism
Organism: Collinsella sp. An268
3 reactions and 3 genes.
The model file names no subsystems; reactions are grouped by the subsystem or pathway that their identifiers have in BiGG, VMH, KEGG or MetaCyc, so a group may be only a fragment of its pathway.

- UDP-MurNAc + ATP + L-Alanine → UDP-N-acetylmuramoyl-L-alanine + ADP + Phosphate + H+ in the cytosol. UDP-N-acetylmuramate:L-alanine ligase (ADP-forming) (EC 6.3.2.8), encoded by WP_087203561.1.
- D-Glutamate + ATP + UDP-N-acetylmuramoyl-L-alanine → ADP + Phosphate + H+ + UDP-N-acetylmuramoyl-L-alanyl-D-glutamate in the cytosol. UDP-N-acetylmuramoyl-L-alanine:D-glutamate ligase(ADP-forming) (EC 6.3.2.9), encoded by WP_087203558.1.
- L-Glutamate ⇌ D-Glutamate in the cytosol. glutamate racemase (EC 5.1.1.3), encoded by WP_087204941.1.

Genes: WP_087203561.1, WP_087203558.1, WP_087204941.1